Path2Models BMID000000141265: Reactions with no subsystem (part 4 of 4)
Organism: Geobacillus sp. (strain Y412MC10)
637 reactions and 619 genes.

reaction | equation | compartment | EC | gene rule | PMID
MNXR37560_i | a linear malto-oligosaccharide + phosphate ⇌ a linear malto-oligosaccharide + alpha-D-glucose 1-phosphate(2-) | intracellular | 2.4.1.1 | MetaCyc_GH8K_1515_MONOMER | -
MNXR37839_i | alpha-D-glucose 1-phosphate(2-) ⇌ a debranched limit dextrin + phosphate | intracellular | 2.4.1.1 | MetaCyc_GH8K_1515_MONOMER | -
MNXR63884_i | H2O + limit dextrin ⇌ alpha-maltotetraose + a debranched limit dextrin | intracellular | 3.2.1.33 | MetaCyc_GH8K_508_MONOMER | -
MNXR19762_i | beta-D-glucose + a debranched limit dextrin ⇌ a limit dextrin with short branches + H2O | intracellular | 3.2.1.33 | MetaCyc_GH8K_508_MONOMER | -
MNXR63669_i | limit dextrin ⇌ a limit dextrin with short branches | intracellular | 2.4.1.25 | MetaCyc_GH8K_635_MONOMER | -
MNXR37145_i | alpha-maltotetraose + alpha-D-glucose 1-phosphate(2-) ⇌ glycogen + phosphate | intracellular | 2.4.1.1 | MetaCyc_GH8K_1515_MONOMER | -
MNXR61970_i | alpha-D-glucose ⇌ glycogen | intracellular | 2.4.1.18 | MetaCyc_GH8K_2465_MONOMER | -
MNXR22897_i | glycogen ⇌ a glucosylated glycogenin | intracellular | 2.4.1.18 | MetaCyc_GH8K_2465_MONOMER | -
MNXR61973_i | limit dextrin + alpha-D-glucose 1-phosphate(2-) ⇌ glycogen + phosphate | intracellular | 2.4.1.1 | MetaCyc_GH8K_1515_MONOMER | -
MNXR39737_i | alpha-maltotriose + alpha-D-glucose 1-phosphate(2-) ⇌ alpha-maltotetraose + phosphate | intracellular | 2.4.1.1 | MetaCyc_GH8K_1515_MONOMER | -
MNXR63885_i | phosphate + alpha-D-glucose ⇌ alpha-D-glucose 1-phosphate(2-) + alpha-D-glucose | intracellular | 2.4.1.1 | MetaCyc_GH8K_1515_MONOMER | -
MNXR61972_i | ADP + alpha-D-glucose ⇌ ADP-D-glucose + alpha-D-glucose | intracellular | 2.4.1.21 | MetaCyc_GH8K_2466_MONOMER | -
MNXR14470_i | H2O + nigerose ⇌ 2 alpha-D-glucose | intracellular | 3.2.1.-, 3.2.1.20, 3.2.1.3 | MetaCyc_GH8K_556_MONOMER or MetaCyc_GH8K_1384_MONOMER or MetaCyc_GH8K_1396_MONOMER or MetaCyc_GH8K_4590_MONOMER or MetaCyc_GH8K_5071_MONOMER or MetaCyc_GH8K_6204_MONOMER | -
MNXR61869_i | H2O + alpha-D-glucose ⇌ alpha-maltopentaose + alpha-D-glucose | intracellular | 3.2.1.1 | MetaCyc_GH8K_6156_MONOMER | -
MNXR63373_i | alpha-D-glucose ⇌ starch | intracellular | 2.4.1.18 | MetaCyc_GH8K_2465_MONOMER | -
MNXR37629_i | a long-linear glucan + phosphate ⇌ a long-linear glucan + alpha-D-glucose 1-phosphate(2-) | intracellular | 2.4.1.1 | MetaCyc_GH8K_1515_MONOMER | -
1,4-alpha-D-Glucan:orthophosphate alpha-D-glucosyltransferase | linear maltodextrin + phosphate ⇌ linear maltodextrin + alpha-D-glucose 1-phosphate(2-) | intracellular | 2.4.1.1 | MetaCyc_GH8K_1515_MONOMER | -
MNXR37051_i | cellodextrin + phosphate ⇌ a 1,4-β-D-glucan + alpha-D-glucose 1-phosphate(2-) | intracellular | 2.4.1.49 | MetaCyc_GH8K_5664_MONOMER | -
MNXR22398_i | 2,3-diketogulonate ⇌ 2-carboxy-L-xylonolactone | intracellular | - | - | -
MNXR22399_i | H2O + 2-carboxy-L-xylonolactone ⇌ H(+) + 2-carboxy-L-threo-pentonate | intracellular | - | - | -
MNXR22400_i | cyclic- 3,4-O-oxalyl-L-threonate ⇌ cyclic-2,3-O-oxalyl-L-threonate | intracellular | - | - | -
MNXR20792_i | (S)-4,5-dihydroxypentane-2,3-dione ⇌ (2S,4S)-2-methyl-2,4-dihydroxydihydrofuran-3-one | intracellular | - | - | -
MNXR20794_i | H2O + (2S,4S)-2-methyl-2,4-dihydroxydihydrofuran-3-one ⇌ (2S,4S)-2-methyl-2,3,3,4-tetrahydroxytetrahydrofuran | intracellular | - | - | -
MNXR62124_i | (S)-4,5-dihydroxypentane-2,3-dione ⇌ (2R,4S)-2-methyl-2,4-dihydroxydihydrofuran-3-one | intracellular | - | - | -
MNXR62125_i | H2O + (2R,4S)-2-methyl-2,4-dihydroxydihydrofuran-3-one ⇌ (2R,4S)-2-methyltetrahydrofuran-2,3,3,4-tetrol | intracellular | - | - | -
MNXR63637_i | H(+) + an aminated amine donor + vanillin ⇌ vanillylamine + a deaminated amine donor | intracellular | 2.6.1.- | MetaCyc_GH8K_5047_MONOMER | -
MNXR11325_i | H(+) + GMP(3-) + adenosylcobalamin 5'-phosphate ⇌ adenosylcobinamide-GDP + alpha-ribazole 5'-phosphate(2-) | intracellular | 2.7.8.26 | MetaCyc_GH8K_5234_MONOMER | -
MNXR62672_i | CoA + 3,24-dioxocholest-4-en-26-oyl-CoA ⇌ 3-oxochol-4-en-24-oyl-CoA + propanoyl-CoA | intracellular | 2.3.1.176 | MetaCyc_GH8K_283_MONOMER | -
MNXR24206_i | an insertion sequence element IS30 ⇌ an insertion sequence IS30 with integrated transposon | intracellular | 2.7.7.- | MetaCyc_GH8K_3104_MONOMER or MetaCyc_GH8K_3168_MONOMER or MetaCyc_GH8K_5310_MONOMER or MetaCyc_GH8K_6188_MONOMER | -
MNXR24139_i | an AP(apurinic or apyrimidinic) site created by glycosylic bond cleavage ⇌ a damaged DNA (purine or pyrimidine) | intracellular | 3.2.2.23 | MetaCyc_GH8K_4962_MONOMER | -
MNXR63871_i | ADP + single-stranded DNA + phosphate ⇌ a supercoiled duplex DNA + ATP | intracellular | - | MetaCyc_GH8K_2009_MONOMER or MetaCyc_GH8K_5212_MONOMER or MetaCyc_GH8K_5897_MONOMER or MetaCyc_GH8K_6403_MONOMER | -
MNXR62578_i | maltotetraose ⇌ cellulose + H2O | intracellular | 3.2.1.- | - | -
MNXR49662_i | cellodextrin ⇌ cellulose + H2O | intracellular | 3.2.1.4 | MetaCyc_GH8K_556_MONOMER or MetaCyc_GH8K_1384_MONOMER or MetaCyc_GH8K_1396_MONOMER or MetaCyc_GH8K_4590_MONOMER or MetaCyc_GH8K_5071_MONOMER or MetaCyc_GH8K_6204_MONOMER or MetaCyc_GH8K_1358_MONOMER or MetaCyc_GH8K_3339_MONOMER | -
MNXR19655_i | DNA combined with exogenous DNA to form a recombinational junction ⇌ resolution of recombinational junction formation of two intact strands | intracellular | 3.1.22.4 | MetaCyc_GH8K_1638_MONOMER or MetaCyc_GH8K_1599_MONOMER | -
MNXR61873_i | H2O + N-substituted aminoacyl-tRNA ⇌ an N-substituted amino acid + polynucleotide | intracellular | 3.1.1.29 | MetaCyc_GH8K_40_MONOMER | -
MNXR61669_i | H2O + polynucleotide ⇌ a 3' phosphooligonucleotide + nucleoside 3'-phosphate | intracellular | 3.1.31.1 | MetaCyc_GH8K_5291_MONOMER | -
Nucleoside-2',3'-cyclic-phosphate 3'-nucleotidohydrolase | H2O + a nucleoside 2',3'-cyclic phosphate ⇌ H(+) + nucleoside 3'-phosphate | intracellular | 3.1.4.16 | MetaCyc_GH8K_2950_MONOMER or MetaCyc_GH8K_4154_MONOMER | -
beta-Lactamhydrolase | beta-lactam + H2O ⇌ a substituted β-amino acid | intracellular | 3.5.2.6 | MetaCyc_GH8K_121_MONOMER or MetaCyc_GH8K_195_MONOMER or MetaCyc_GH8K_449_MONOMER or MetaCyc_GH8K_756_MONOMER or MetaCyc_GH8K_981_MONOMER or MetaCyc_GH8K_2816_MONOMER or MetaCyc_GH8K_2819_MONOMER or MetaCyc_GH8K_2871_MONOMER or MetaCyc_GH8K_3503_MONOMER or MetaCyc_GH8K_4787_MONOMER or MetaCyc_GH8K_5379_MONOMER or MetaCyc_GH8K_3533_MONOMER | -
MNXR20475_i | H(+) + a kanamycin-3-phosphate + ADP ⇌ kanamycins + ATP | intracellular | 2.7.1.95 | MetaCyc_GH8K_246_MONOMER or MetaCyc_GH8K_379_MONOMER or MetaCyc_GH8K_498_MONOMER or MetaCyc_GH8K_1173_MONOMER or MetaCyc_GH8K_1478_MONOMER or MetaCyc_GH8K_2304_MONOMER or MetaCyc_GH8K_2374_MONOMER or MetaCyc_GH8K_2439_MONOMER or MetaCyc_GH8K_2559_MONOMER or MetaCyc_GH8K_2561_MONOMER or MetaCyc_GH8K_2597_MONOMER or MetaCyc_GH8K_2622_MONOMER or MetaCyc_GH8K_2649_MONOMER or MetaCyc_GH8K_2736_MONOMER or MetaCyc_GH8K_2815_MONOMER or MetaCyc_GH8K_3134_MONOMER or MetaCyc_GH8K_3240_MONOMER or MetaCyc_GH8K_3397_MONOMER or MetaCyc_GH8K_3553_MONOMER or MetaCyc_GH8K_3841_MONOMER or MetaCyc_GH8K_4397_MONOMER or MetaCyc_GH8K_4412_MONOMER or MetaCyc_GH8K_4585_MONOMER or MetaCyc_GH8K_4762_MONOMER or MetaCyc_GH8K_6211_MONOMER or MetaCyc_GH8K_6237_MONOMER or MetaCyc_GH8K_6316_MONOMER or MetaCyc_GH8K_182_MONOMER | -
MNXR19906_i | cleaved repressor LexA ⇌ repressor LexA | intracellular | 3.4.21.88 | MetaCyc_GH8K_2412_MONOMER | -
MNXR22036_i | beta-D-4-deoxy-Delta(4)-GlcpA-(1->4)-beta-D-Glcp-(1->4)-alpha-L-Rhap-(1->3)-beta-D-Glcp ⇌ gellan | intracellular | 4.2.2.25 | - | -
MNXR38070_i | H2O + 3-β-hydroxyandrost-5-en-17-one 3-sulfate ⇌ 3 H(+) + dehydroepiandrosterone + sulfate | intracellular | 3.1.6.2 | MetaCyc_GH8K_3638_MONOMER | -
4-Deoxy-beta-D-gluc-4-enuronosyl-(1,3)-N-acetyl-D-galactosamine-6-sulfate 6-sulfohydrolase | H2O + 2-acetamido-2-deoxy-3-O-(4-deoxy-alpha-L-threo-hex-4-enopyranosyluronate)-6-O-sulfonato-D-galactopyranose(2-) ⇌ H(+) + 4-deoxy-beta-D-gluc-4-enuronosyl-(1->3)-N-acetyl-D-galactosamine + sulfate | intracellular | 3.1.6.10 | - | -
4-Deoxy-beta-D-gluc-4-enuronosyl-(1,3)-N-acetyl-D-galactosamine-4-sulfate 4-sulfohydrolase | H2O + 2-acetamido-2-deoxy-3-O-(4-deoxy-alpha-L-threo-hex-4-enopyranosyluronate)-4-O-sulfonato-D-galactopyranose(2-) ⇌ H(+) + 4-deoxy-beta-D-gluc-4-enuronosyl-(1->3)-N-acetyl-D-galactosamine + sulfate | intracellular | 3.1.6.9 | - | -
MNXR21971_i | N-acetyl-beta-D-galactosamine + 5-dehydro-4-deoxy-D-glucuronate ⇌ 4-deoxy-beta-D-gluc-4-enuronosyl-(1->3)-N-acetyl-D-galactosamine + H2O | intracellular | 3.2.1.179 | MetaCyc_GH8K_115_MONOMER or MetaCyc_GH8K_119_MONOMER or MetaCyc_GH8K_991_MONOMER or MetaCyc_GH8K_2512_MONOMER or MetaCyc_GH8K_2682_MONOMER or MetaCyc_GH8K_2831_MONOMER or MetaCyc_GH8K_2873_MONOMER or MetaCyc_GH8K_3086_MONOMER or MetaCyc_GH8K_3724_MONOMER or MetaCyc_GH8K_3741_MONOMER or MetaCyc_GH8K_4168_MONOMER or MetaCyc_GH8K_4386_MONOMER or MetaCyc_GH8K_4722_MONOMER or MetaCyc_GH8K_4898_MONOMER | -
aryl-sulfate sulfohydrolase | H(+) + phenol + sulfate ⇌ aryl sulfate + H2O | intracellular | 3.1.6.1 | MetaCyc_GH8K_359_MONOMER or MetaCyc_GH8K_780_MONOMER or MetaCyc_GH8K_2372_MONOMER or MetaCyc_GH8K_2534_MONOMER or MetaCyc_GH8K_3638_MONOMER or MetaCyc_GH8K_4680_MONOMER or MetaCyc_GH8K_6106_MONOMER | -
GTP 7,8-8,9-dihydrolase | H2O + GTP ⇌ H(+) + formate + 7,8-dihydroneopterin 3'-triphosphate(4-) | intracellular | 3.5.4.16 | MetaCyc_GH8K_882_MONOMER | -
Formyl-L-methionyl peptide amidohydrolase | H2O + formyl-L-methionyl peptide ⇌ H(+) + formate + methionyl peptide | intracellular | 3.5.1.88 | MetaCyc_GH8K_1997_MONOMER or MetaCyc_GH8K_6259_MONOMER | -
MNXR22260_i | formate + 4-amino-5-aminomethyl-2-methylpyrimidine ⇌ formylaminopyrimidine + H2O | intracellular | 3.5.1.- | - | -
glycinamide ribonucleotide transformylase | H(+) + N(2)-formyl-N(1)-(5-phospho-D-ribosyl)glycinamide(2-) + ADP + phosphate ⇌ ATP + formate + N(1)-(5-phospho-D-ribosyl)glycinamide(1-) | intracellular | 2.1.2.- | MetaCyc_GH8K_973_MONOMER or MetaCyc_GH8K_3753_MONOMER | -
MNXR61833_i | alginate ⇌ oligosaccharides with 4-deoxy-α-L-erythro-hex-4-enopyranuronosyl end | intracellular | 4.2.2.3 | MetaCyc_GH8K_5426_MONOMER | -
MNXR24138_i | a DNA containing a apyrimidinic site ⇌ a damaged DNA pyrimidine | intracellular | 4.2.99.18 | MetaCyc_GH8K_2329_MONOMER or MetaCyc_GH8K_2422_MONOMER | -
MNXR62226_i | glycolaldehyde + 2-amino-6-(hydroxymethyl)-7,8-dihydropteridin-4-ol ⇌ 7,8-dihydromonapterin | intracellular | 4.1.2.25 | MetaCyc_GH8K_70_MONOMER | -
MNXR20621_i | 2 H2O + 2 a phenoxyl radical of a phenolic donor ⇌ a phenolic donor + hydrogen peroxide | intracellular | 1.11.1.7 | MetaCyc_GH8K_5509_MONOMER | -
MNXR61726_i | H2O + mannan ⇌ mannotetraose | intracellular | 3.2.1.78 | MetaCyc_GH8K_1262_MONOMER | -
MNXR20567_i | H(+) + N-acetyl-D-glucosamine 6-phosphate + ADP ⇌ N-acetyl-beta-D-glucosamine + ATP | intracellular | 2.7.1.59 | MetaCyc_GH8K_5718_MONOMER | -
MNXR63890_i | N-acetyl-beta-D-glucosamine + 1,6-anhydro-N-acetyl-beta-muramate ⇌ N-acetyl-β-D-glucosamine(anhydrous)-N-acetylmuramate + H2O | intracellular | 3.2.1.52 | MetaCyc_GH8K_3228_MONOMER | -
MNXR24228_i | GlcNAc-1,6-anhMurNAc-L-Ala-γ-D-Glu-DAP-D-Ala + H2O ⇌ N-acetyl-β-D-glucosamine(anhydrous)-N-acetylmuramate + L-alanyl-gamma-D-glutamyl-meso-diaminopimelate-D-alanine | intracellular | 3.5.1.28 | MetaCyc_GH8K_2324_MONOMER or MetaCyc_GH8K_2326_MONOMER or MetaCyc_GH8K_5805_MONOMER | -
MNXR61653_i | H2O + a tRNA precursor ⇌ mature tRNA + a single-stranded oligoribonucleotide | intracellular | 3.1.26.11 | MetaCyc_GH8K_2420_MONOMER | -
MNXR49579_i | H2O + xyloglucan ⇌ a xyloglucan cellotetraose | intracellular | 3.2.1.- | - | -
MNXR19790_i | lichenan + H2O ⇌ a short glucan | intracellular | 3.2.1.73 | MetaCyc_GH8K_543_MONOMER | -
MNXR22117_i | H2O + XLXG xyloglucan oligosaccharide ⇌ beta-D-galactose + XXXG xyloglucan oligosaccharide | intracellular | 3.2.1.23 | MetaCyc_GH8K_791_MONOMER or MetaCyc_GH8K_859_MONOMER or MetaCyc_GH8K_1222_MONOMER or MetaCyc_GH8K_2691_MONOMER or MetaCyc_GH8K_3089_MONOMER or MetaCyc_GH8K_3091_MONOMER or MetaCyc_GH8K_3092_MONOMER or MetaCyc_GH8K_3203_MONOMER or MetaCyc_GH8K_4015_MONOMER or MetaCyc_GH8K_4834_MONOMER or MetaCyc_GH8K_4861_MONOMER or MetaCyc_GH8K_5679_MONOMER or MetaCyc_GH8K_5686_MONOMER | -
MNXR8754_i | beta-D-galactose ⇌ alpha-D-galactose | intracellular | 5.1.3.3, 5.1.3.- | MetaCyc_GH8K_1320_MONOMER or MetaCyc_GH8K_4337_MONOMER or MetaCyc_GH8K_4835_MONOMER or MetaCyc_GH8K_5543_MONOMER | -
MNXR20373_i | H(+) + alpha-D-galactose 1-phosphate(2-) + ADP ⇌ ATP + alpha-D-galactose | intracellular | 2.7.1.6 | MetaCyc_GH8K_1658_MONOMER | -
MNXR22118_i | 2 H2O + XLLG xyloglucan oligosaccharide ⇌ 2 beta-D-galactose + XXXG xyloglucan oligosaccharide | intracellular | 3.2.1.23 | MetaCyc_GH8K_791_MONOMER or MetaCyc_GH8K_859_MONOMER or MetaCyc_GH8K_1222_MONOMER or MetaCyc_GH8K_2691_MONOMER or MetaCyc_GH8K_3089_MONOMER or MetaCyc_GH8K_3091_MONOMER or MetaCyc_GH8K_3092_MONOMER or MetaCyc_GH8K_3203_MONOMER or MetaCyc_GH8K_4015_MONOMER or MetaCyc_GH8K_4834_MONOMER or MetaCyc_GH8K_4861_MONOMER or MetaCyc_GH8K_5679_MONOMER or MetaCyc_GH8K_5686_MONOMER | -
MNXR61892_i | H2O + alpha-lactose ⇌ beta-D-glucose + beta-D-galactose | intracellular | 3.2.1.108, 3.2.1.23 | MetaCyc_GH8K_791_MONOMER or MetaCyc_GH8K_859_MONOMER or MetaCyc_GH8K_1222_MONOMER or MetaCyc_GH8K_2691_MONOMER or MetaCyc_GH8K_3089_MONOMER or MetaCyc_GH8K_3091_MONOMER or MetaCyc_GH8K_3092_MONOMER or MetaCyc_GH8K_3203_MONOMER or MetaCyc_GH8K_4015_MONOMER or MetaCyc_GH8K_4834_MONOMER or MetaCyc_GH8K_4861_MONOMER or MetaCyc_GH8K_5679_MONOMER or MetaCyc_GH8K_5686_MONOMER | -
MNXR37183_i | beta-D-glucose + beta-D-glucose 1-phosphate(2-) ⇌ beta-maltose + phosphate | intracellular | 2.4.1.8 | MetaCyc_GH8K_632_MONOMER | -
MNXR24841_i | H2O + alpha,alpha-trehalose 6-phosphate(2-) ⇌ beta-D-glucose + beta-D-glucose 6-phosphate(2-) | intracellular | 3.2.1.93 | MetaCyc_GH8K_2747_MONOMER | -
3-Ketolactose galactohydrolase | H2O + 3'-ketolactose ⇌ beta-D-glucose + 3-keto-beta-D-galactose | intracellular | 3.2.1.23 | MetaCyc_GH8K_791_MONOMER or MetaCyc_GH8K_859_MONOMER or MetaCyc_GH8K_1222_MONOMER or MetaCyc_GH8K_2691_MONOMER or MetaCyc_GH8K_3089_MONOMER or MetaCyc_GH8K_3091_MONOMER or MetaCyc_GH8K_3092_MONOMER or MetaCyc_GH8K_3203_MONOMER or MetaCyc_GH8K_4015_MONOMER or MetaCyc_GH8K_4834_MONOMER or MetaCyc_GH8K_4861_MONOMER or MetaCyc_GH8K_5679_MONOMER or MetaCyc_GH8K_5686_MONOMER | -
MNXR19759_i | beta-D-fructofuranose + beta-D-glucose 6-phosphate(2-) ⇌ sucrose 6(F)-phosphate(2-) + H2O | intracellular | 3.2.1.26 | MetaCyc_GH8K_3916_MONOMER | -
MNXR22116_i | H2O + XXLG xyloglucan oligosaccharide ⇌ beta-D-galactose + XXXG xyloglucan oligosaccharide | intracellular | 3.2.1.23 | MetaCyc_GH8K_791_MONOMER or MetaCyc_GH8K_859_MONOMER or MetaCyc_GH8K_1222_MONOMER or MetaCyc_GH8K_2691_MONOMER or MetaCyc_GH8K_3089_MONOMER or MetaCyc_GH8K_3091_MONOMER or MetaCyc_GH8K_3092_MONOMER or MetaCyc_GH8K_3203_MONOMER or MetaCyc_GH8K_4015_MONOMER or MetaCyc_GH8K_4834_MONOMER or MetaCyc_GH8K_4861_MONOMER or MetaCyc_GH8K_5679_MONOMER or MetaCyc_GH8K_5686_MONOMER | -
MNXR61701_i | H2O + a beta-D-galactoside ⇌ beta-D-galactose + a non galactosylated galactose acceptor | intracellular | 3.2.1.23 | MetaCyc_GH8K_791_MONOMER or MetaCyc_GH8K_859_MONOMER or MetaCyc_GH8K_1222_MONOMER or MetaCyc_GH8K_2691_MONOMER or MetaCyc_GH8K_3089_MONOMER or MetaCyc_GH8K_3091_MONOMER or MetaCyc_GH8K_3092_MONOMER or MetaCyc_GH8K_3203_MONOMER or MetaCyc_GH8K_4015_MONOMER or MetaCyc_GH8K_4834_MONOMER or MetaCyc_GH8K_4861_MONOMER or MetaCyc_GH8K_5679_MONOMER or MetaCyc_GH8K_5686_MONOMER | -
MNXR32942_i | aldehydo-D-xylose ⇌ D-xylulose | intracellular | 5.3.1.5 | MetaCyc_GH8K_5655_MONOMER | -
MNXR5372_i | H(+) + D-xylulose 5-phosphate(2-) + ADP ⇌ ATP + D-xylulose | intracellular | 2.7.1.17 | MetaCyc_GH8K_5654_MONOMER | -
MNXR19648_i | an AP(apurinic or apyrimidinic) site created by glycosylic bond cleavage ⇌ AP site removed from DNA | intracellular | 3.1.21.2 | MetaCyc_GH8K_5277_MONOMER | -
RXN0-2582 | AP site on DNA created by glycosylase in repair process: ⇌ AP site removed from DNA | intracellular | - | MetaCyc_GH8K_5277_MONOMER | -
MNXR20028_i | a 3'-terminal unsaturated sugar + a 5'-phosphopolynucleotide ⇌ a DNA containing abasic site | intracellular | 4.2.99.18 | MetaCyc_GH8K_2329_MONOMER or MetaCyc_GH8K_2422_MONOMER | -
MNXR2316_i | (6R)-5,10-methenyltetrahydrofolate + ADP + phosphate ⇌ (6S)-5-formyltetrahydrofolate(2-) + ATP | intracellular | 6.3.3.2 | MetaCyc_GH8K_5363_MONOMER | -
MNXR36979_i | N-acyl-D-glucosamine 6-phosphate ⇌ an N-acyl-D-mannosamine 6-phosphate | intracellular | 5.1.3.9 | MetaCyc_GH8K_1426_MONOMER | -
MNXR61732_i | H2O + a glycopeptide-D-mannosyl-N4-(N-acetyl-D-glucosaminyl)2-asparagine ⇌ a glycopeptide-D-mannosyl-N4-N-acetyl-D-glucosamine + N-acetyl-D-glucosamine-asparagine | intracellular | 3.2.1.96 | MetaCyc_GH8K_5429_MONOMER or MetaCyc_GH8K_6334_MONOMER | -
MNXR22022_i | H2O + benzyl-6-hydroxy-2-cyclohexene-on-oyl ⇌ H(+) + benzyl alcohol + 6-hydroxy-2-cyclohexen-one-carboxylate | intracellular | 3.1.1.1 | MetaCyc_GH8K_773_MONOMER or MetaCyc_GH8K_819_MONOMER | -
MNXR22021_i | H2O + salicyl-6-hydroxy-2-cyclohexene-on-oyl ⇌ H(+) + salicyl alcohol + 6-hydroxy-2-cyclohexen-one-carboxylate | intracellular | 3.1.1.1 | MetaCyc_GH8K_773_MONOMER or MetaCyc_GH8K_819_MONOMER | -
MNXR63873_i | single-stranded DNA ⇌ a short RNA Segment | intracellular | 2.7.7.- | MetaCyc_GH8K_1815_MONOMER | -
MNXR61727_i | H2O + a (1→4)-β-D-xylan ⇌ xylotetraose | intracellular | 3.2.1.8 | MetaCyc_GH8K_925_MONOMER or MetaCyc_GH8K_3338_MONOMER or MetaCyc_GH8K_3580_MONOMER or MetaCyc_GH8K_6194_MONOMER | -
MNXR61705_i | H2O + xylotetraose ⇌ beta-D-xylose | intracellular | 3.2.1.37 | MetaCyc_GH8K_1717_MONOMER or MetaCyc_GH8K_3314_MONOMER or MetaCyc_GH8K_3485_MONOMER or MetaCyc_GH8K_3954_MONOMER or MetaCyc_GH8K_4811_MONOMER or MetaCyc_GH8K_4892_MONOMER | -
MNXR24324_i | AMP + RNase II substrate with no poly-A tail ⇌ RNase II poly-A substrate mRNA | intracellular | 3.1.13.1 | MetaCyc_GH8K_288_MONOMER | -
MNXR23440_i | H2O + 7H-purine ⇌ 2 H(+) + hypoxanthine | intracellular | - | - | -
MNXR23436_i | H2O + hypoxanthine ⇌ 6,8-dihydroxypurine | intracellular | - | - | -
MNXR63612_i | H2O + 6,8-dihydroxypurine ⇌ 4 H(+) + urate | intracellular | - | - | -
MNXR23439_i | H2O + 8-hydroxypurine ⇌ 6,8-dihydroxypurine | intracellular | - | - | -
MNXR20571_i | an N-acyl-D-mannosamine ⇌ an N-acyl-D-glucosamine | intracellular | 5.1.3.8 | MetaCyc_GH8K_3658_MONOMER | -
beta-D-4-deoxy-Delta4-GlcAp-(1->4)-beta-D-Glcp-(1->4)-alpha-L-Rhap-(1->3)-beta-D-Glcp beta-D-4-deoxy-Delta4-GlcAp hydrolase | H2O + beta-D-4-deoxy-Delta(4)-GlcpA-(1->4)-beta-D-Glcp-(1->4)-alpha-L-Rhap-(1->3)-beta-D-Glcp ⇌ beta-D-Glcp-(1->4)-alpha-L-Rhap-(1->3)-beta-D-Glcp + 5-dehydro-4-deoxy-D-glucuronate | intracellular | 3.2.1.179 | MetaCyc_GH8K_115_MONOMER or MetaCyc_GH8K_119_MONOMER or MetaCyc_GH8K_991_MONOMER or MetaCyc_GH8K_2512_MONOMER or MetaCyc_GH8K_2682_MONOMER or MetaCyc_GH8K_2831_MONOMER or MetaCyc_GH8K_2873_MONOMER or MetaCyc_GH8K_3086_MONOMER or MetaCyc_GH8K_3724_MONOMER or MetaCyc_GH8K_3741_MONOMER or MetaCyc_GH8K_4168_MONOMER or MetaCyc_GH8K_4386_MONOMER or MetaCyc_GH8K_4722_MONOMER or MetaCyc_GH8K_4898_MONOMER | -
MNXR62706_i | 5-dehydro-4-deoxy-D-glucuronate ⇌ 4-deoxy-β-L-threo-hex-4-enopyranuronose | intracellular | - | - | -
MNXR62754_i | 4-deoxy-β-L-threo-hex-4-enopyranuronose ⇌ an oligosaccharides with 4-deoxy-α-D-gluc-4-enuronosyl end | intracellular | - | MetaCyc_GH8K_3732_MONOMER | -
MNXR62753_i | alginate ⇌ an oligosaccharides with 4-deoxy-α-D-gluc-4-enuronosyl end | intracellular | 4.2.2.3 | MetaCyc_GH8K_5426_MONOMER | -
MNXR21970_i | H2O + 2-acetamido-2-deoxy-3-O-(4-deoxy-alpha-L-threo-hex-4-enopyranosyluronate)-6-O-sulfonato-D-galactopyranose(2-) ⇌ N-acetyl-beta-D-galactosamine 6-sulfate + 5-dehydro-4-deoxy-D-glucuronate | intracellular | 3.2.1.180 | MetaCyc_GH8K_2512_MONOMER | -
ATP:1,6-anhydro-N-acetylmuramate 6-phosphotransferase | H2O + 1,6-anhydro-N-acetyl-beta-muramate + ATP ⇌ H(+) + N-acetyl-beta-muramate 6-phosphate + ADP | intracellular | 2.7.1.170 | MetaCyc_GH8K_5710_MONOMER | -
MNXR61714_i | H2O + a (1->5)-α-L-arabinan oligosaccharide ⇌ beta-L-arabinofuranose | intracellular | 3.2.1.55 | MetaCyc_GH8K_4877_MONOMER or MetaCyc_GH8K_2167_MONOMER or MetaCyc_GH8K_4833_MONOMER or MetaCyc_GH8K_4840_MONOMER or MetaCyc_GH8K_4878_MONOMER | -
MNXR61838_i | ATP + double-stranded DNA ⇌ a negatively supercoiled DNA + ADP + phosphate | intracellular | 5.99.1.3 | MetaCyc_GH8K_6_MONOMER or MetaCyc_GH8K_8_MONOMER or MetaCyc_GH8K_2339_MONOMER or MetaCyc_GH8K_2340_MONOMER | -
MNXR20040_i | a negatively supercoiled DNA ⇌ a relaxed DNA | intracellular | 5.99.1.2 | MetaCyc_GH8K_2455_MONOMER or MetaCyc_GH8K_958_MONOMER or MetaCyc_GH8K_4246_MONOMER | -
MNXR19809_i | a (1->5)-α-L-arabinan oligosaccharide ⇌ an L-arabinan + H2O | intracellular | 3.2.1.99 | MetaCyc_GH8K_544_MONOMER | -
MNXR19875_i | a SpoIVB peptidase Precursor ⇌ a SpoIVB peptidase | intracellular | 3.4.21.116 | MetaCyc_GH8K_2161_MONOMER | -
MNXR62606_i | H2O + Asn-tRNA(Asn) ⇌ 2 H(+) + L-asparagine zwitterion + tRNA(Asn) | intracellular | 3.1.1.29 | MetaCyc_GH8K_40_MONOMER | -
MNXR64193_i | H(+) + 6-O-(1-glycerylphosphonato)-N-acetyl-beta-D-mannosaminyl-(1->4)-N-acetyl-beta-D-glucosaminyl undecaprenyl diphosphate + CMP ⇌ N-acetyl-beta-D-mannosaminyl-(1->4)-N-acetyl-D-glucosaminyl undecaprenyl diphosphate + CDP-glycerol(2-) | intracellular | 2.7.8.- | - | -
MNXR24798_i | a prenyl-P-P-GlcNAc-ManNAc-P-Gro-(P-Gro)n + CDP-glycerol(2-) ⇌ a prenyl-P-P-GlcNAc-ManNAc-P-Gro-(P-Gro)n + CMP | intracellular | 2.7.8.12 | - | -
MNXR64194_i | a prenyl-P-P-GlcNAc-ManNAc-P-Gro-(P-Gro)m-(Glc)n + UDP ⇌ a prenyl-P-P-GlcNAc-ManNAc-P-Gro-(P-Gro)n + UDP-D-glucose(2-) | intracellular | 2.4.1.52 | - | -
MNXR61729_i | H2O + a plant arabinogalactan type I ⇌ a galactotetraose | intracellular | 3.2.1.89 | MetaCyc_GH8K_860_MONOMER | -
MNXR61689_i | H2O + chitin ⇌ chitodextrin | intracellular | 3.2.1.14 | MetaCyc_GH8K_1197_MONOMER or MetaCyc_GH8K_5756_MONOMER or MetaCyc_GH8K_6144_MONOMER or MetaCyc_GH8K_6152_MONOMER or MetaCyc_GH8K_6312_MONOMER | -
MNXR62644_i | H2O + chitodextrin ⇌ beta-D-GlcpNAc-(1->4)-beta-D-GlcpNAc-(1->4)-beta-D-GlcpNAc | intracellular | 3.2.1.14 | MetaCyc_GH8K_1197_MONOMER or MetaCyc_GH8K_5756_MONOMER or MetaCyc_GH8K_6144_MONOMER or MetaCyc_GH8K_6152_MONOMER or MetaCyc_GH8K_6312_MONOMER | -
MNXR62645_i | H2O + beta-D-GlcpNAc-(1->4)-beta-D-GlcpNAc-(1->4)-beta-D-GlcpNAc ⇌ N-acetyl-D-glucosamine + N,N'-diacetylchitobiose | intracellular | 3.2.1.52 | MetaCyc_GH8K_3228_MONOMER | -
MNXR62643_i | H2O + chitodextrin ⇌ N,N'-diacetylchitobiose | intracellular | 3.2.1.14 | MetaCyc_GH8K_1197_MONOMER or MetaCyc_GH8K_5756_MONOMER or MetaCyc_GH8K_6144_MONOMER or MetaCyc_GH8K_6152_MONOMER or MetaCyc_GH8K_6312_MONOMER | -
MNXR62415_i | H2O + an N-acetyl-D-galactosalaminyl-[glycoprotein] ⇌ Polysaccharide + N-acetyl-beta-D-galactosamine | intracellular | 3.2.1.52 | MetaCyc_GH8K_3228_MONOMER | -
4-hydroxy-3-methoxycinnamoyl-sugar hydrolase | 2 H(+) + Polysaccharide + ferulate ⇌ feruloyl-polysaccharide + H2O | intracellular | 3.1.1.73 | MetaCyc_GH8K_925_MONOMER | -
MNXR62122_i | H(+) + L-xylulose 5-phosphate(2-) + ADP ⇌ L(or D)-ribulose + ATP | intracellular | 2.7.1.16 | MetaCyc_GH8K_1683_MONOMER or MetaCyc_GH8K_3836_MONOMER | -
MNXR49336_i | peptidylproline (ω = 180) ⇌ peptidylproline (ω = 0) | intracellular | 5.2.1.8 | MetaCyc_GH8K_43_MONOMER or MetaCyc_GH8K_64_MONOMER or MetaCyc_GH8K_2195_MONOMER or MetaCyc_GH8K_2940_MONOMER or MetaCyc_GH8K_4334_MONOMER or MetaCyc_GH8K_1434_MONOMER | -
MNXR5448_i | H(+) + ADP + L-ribulose 5-phosphate(2-) ⇌ ATP + L-ribulose | intracellular | 2.7.1.16 | MetaCyc_GH8K_1683_MONOMER | -
MNXR5440_i | L-ribulose ⇌ L-arabinopyranose | intracellular | 5.3.1.4 | MetaCyc_GH8K_1680_MONOMER | -
MNXR37551_i | H2O + glucuronoxylan ⇌ a glucuronoxylan oligosaccharide | intracellular | 3.2.1.136 | MetaCyc_GH8K_3326_MONOMER | -
MNXR62102_i | ATP + cob(I)yrinate a,c-diamide ⇌ adenosylcob(III)yrinate a,c-diamide + triphosphate(4-) | intracellular | 2.5.1.17 | MetaCyc_GH8K_5165_MONOMER | -
MNXR61723_i | a 1,6-β-D-glucan + H2O ⇌ a (1→6)-β-linked oligosaccharide | intracellular | 3.2.1.75 | MetaCyc_GH8K_251_MONOMER | -
R03979 | H2O + aryl dialkyl phosphate ⇌ phenol + dialkyl phosphate | intracellular | 3.1.8.1 | MetaCyc_GH8K_4884_MONOMER | -
MNXR62083_i | H(+) + pyrimidine nucleoside + phosphate ⇌ alpha-D-ribose 1-phosphate(2-) + pyrimidine nucleobase | intracellular | 2.4.2.2 | MetaCyc_GH8K_5722_MONOMER | -
MNXR37237_i | purine ribonucleoside + phosphate ⇌ alpha-D-ribose 1-phosphate(2-) + purine nucleobase | intracellular | 2.4.2.1 | MetaCyc_GH8K_5723_MONOMER or MetaCyc_GH8K_6342_MONOMER | -
MNXR2850_i | D-galacturonate ⇌ D-tagaturonate | intracellular | 5.3.1.12 | MetaCyc_GH8K_4171_MONOMER or MetaCyc_GH8K_6200_MONOMER | -
MNXR24190_i | a 3' half-tRNA molecule with a hydroxyl on its 5' end ⇌ a ligated tRNA | intracellular | 6.5.1.- | MetaCyc_GH8K_5420_MONOMER | -
MNXR19729_i | glucuronoarabinoxylans + H2O ⇌ a glucuronoarabinoxylan oligosaccharide | intracellular | 3.2.1.136 | MetaCyc_GH8K_3326_MONOMER | -
MNXR23438_i | H2O + 7H-purine ⇌ 2 H(+) + 8-hydroxypurine | intracellular | - | - | -
MNXR19561_i | H(+) + ADP + a protein-L-tyrosine phosphate ⇌ ATP + a [protein]-L-tyrosine | intracellular | 2.7.10.1, 2.7.10.2 | MetaCyc_GH8K_5409_MONOMER | -
MNXR20666_i | H2O + a protein-L-tyrosine phosphate ⇌ a [protein]-L-tyrosine + phosphate | intracellular | 3.1.3.48 | MetaCyc_GH8K_2446_MONOMER or MetaCyc_GH8K_3268_MONOMER or MetaCyc_GH8K_6018_MONOMER or MetaCyc_GH8K_2022_MONOMER | -
MNXR48354_i | a tRNA pseudouridine38-40 ⇌ a tRNA uridine38-40 | intracellular | 5.4.99.12 | MetaCyc_GH8K_1551_MONOMER or MetaCyc_GH8K_1880_MONOMER or MetaCyc_GH8K_4188_MONOMER or MetaCyc_GH8K_5164_MONOMER or MetaCyc_GH8K_5812_MONOMER | -
MNXR9339_i | H2O + adenosylcobalamin 5'-phosphate ⇌ adenosylcobalamin + phosphate | intracellular | 3.1.3.73 | - | -
MNXR19817_i | ADP-D-ribosyl-(dinitrogen reductase) ⇌ a dinitrogen reductase + ADP-D-ribose | intracellular | 3.2.2.24 | MetaCyc_GH8K_3554_MONOMER | -
MNXR24505_i | H2O + a trans-docos-2-enoyl-[acp] ⇌ a (R)-3-hydroxybehenoyl-[acp] | intracellular | 4.2.1.- | - | -
MNXR24494_i | a (R)-3-hydroxyarachidoyl-[acp] ⇌ a trans-eicos-2-enoyl-[acp] + H2O | intracellular | 2.3.1.- | - | -
MNXR24544_i | a (R)-3-hydroxylignoceroyl-[acp] ⇌ a trans-tetracos-2-enoyl-[acp] + H2O | intracellular | 2.3.1.- | - | -
MNXR20822_i | a (R)-3-hydroxycerotoyl-[acp] ⇌ a trans-hexacos-2-enoyl-[acp] + H2O | intracellular | 2.3.1.- | - | -
MNXR20312_i | a protein with oxidized disulfide bonds ⇌ a protein with reduced sulfide groups | intracellular | - | MetaCyc_GH8K_4047_MONOMER | -
BIOMASS_REACTION | glycine + L-tyrosine zwitterion + L-aspartate(1-) + L-lysinium(1+) + L-threonine zwitterion + L-isoleucine zwitterion + L-leucine zwitterion + L-valine zwitterion + L-argininium(1+) + L-asparagine zwitterion + glutamate(1-) + L-glutamine zwitterion + L-proline + L-histidine zwitterion + L-alanine zwitterion + L-serine + L-cysteine zwitterion + L-methionine zwitterion + L-phenylalanine + L-tryptophan zwitterion + AMP + GMP(3-) + CMP + UMP(2-) + dAMP + dGMP(2-) + dCMP(2-) + dTMP + glycogen + ATP → ADP + phosphate + biomass | biomass | - | - | -
MNXR20759_i | H(+) + 5-(methylsulfanyl)-2,3-dioxopentyl phosphate(2-) ⇌ 5-(methylsulfanyl)-2,3-dioxopentyl phosphate(2-) | intracellular | 5.3.2.5 | - | -
MNXR36974_i | chondroitin 4'-sulfate ⇌ 2-acetamido-2-deoxy-3-O-(4-deoxy-alpha-L-threo-hex-4-enopyranosyluronate)-4-O-sulfonato-D-galactopyranose(2-) + chondroitin 4'-sulfate | intracellular | 4.2.2.21 | - | -
MNXR36972_i | 2-acetamido-2-deoxy-3-O-(4-deoxy-alpha-L-threo-hex-4-enopyranosyluronate)-4-O-sulfonato-D-galactopyranose(2-) ⇌ dermatan sulfate | intracellular | 4.2.2.19, 4.2.2.20 | - | -
MNXR37431_i | 2-acetamido-2-deoxy-3-O-(4-deoxy-alpha-L-threo-hex-4-enopyranosyluronate)-4-O-sulfonato-D-galactopyranose(2-) + dermatan sulfate ⇌ dermatan sulfate | intracellular | 4.2.2.21 | - | -
MNXR36973_i | chondroitin 4'-sulfate ⇌ 2-acetamido-2-deoxy-3-O-(4-deoxy-alpha-L-threo-hex-4-enopyranosyluronate)-4-O-sulfonato-D-galactopyranose(2-) | intracellular | 4.2.2.20, 4.2.2.5 | - | -
MNXR62413_i | chondroitin 6'-sulfate ⇌ 2-acetamido-2-deoxy-3-O-(4-deoxy-alpha-L-threo-hex-4-enopyranosyluronate)-6-O-sulfonato-D-galactopyranose(2-) + chondroitin 6'-sulfate | intracellular | 4.2.2.21 | - | -
MNXR62405_i | chondroitin 6'-sulfate ⇌ 2-acetamido-2-deoxy-3-O-(4-deoxy-alpha-L-threo-hex-4-enopyranosyluronate)-6-O-sulfonato-D-galactopyranose(2-) | intracellular | 4.2.2.20, 4.2.2.5 | - | -
ATP:protein phosphotransferase | ATP + protein polypeptide chain ⇌ a phosphoprotein + ADP | intracellular | 2.7.1.13, 2.7.11.1, 2.7.11.10, 2.7.11.11, 2.7.11.12, 2.7.11.13, 2.7.11.17, 2.7.11.21, 2.7.11.22, 2.7.11.24, 2.7.11.25, 2.7.11.30, 2.7.11.8, 2.7.11.9, 2.7.12.1, 2.7.12.2 | MetaCyc_GH8K_55_MONOMER or MetaCyc_GH8K_160_MONOMER or MetaCyc_GH8K_2428_MONOMER or MetaCyc_GH8K_2727_MONOMER or MetaCyc_GH8K_5118_MONOMER or MetaCyc_GH8K_2189_MONOMER or MetaCyc_GH8K_2373_MONOMER | -
Phosphoprotein phosphohydrolase | H2O + a phosphoprotein ⇌ protein polypeptide chain + phosphate | intracellular | 3.1.3.16 | MetaCyc_GH8K_3268_MONOMER or MetaCyc_GH8K_53_MONOMER or MetaCyc_GH8K_2001_MONOMER | -